Glutathione metabolism in Ilyobacter polytropus (strain DSM 2926 / CuHBu1)
Subsystem of Path2Models BMID000000140881, a genome-scale metabolic model of Ilyobacter polytropus (strain DSM 2926 / CuHBu1). It holds 10 reactions and 14 genes.
The model assigns no subsystems; reactions are grouped by the KEGG pathway of their KEGG reaction, so a group may be only a fragment of its pathway. Arrows are two-way because the pipeline did not curate directions.

1. 6-phospho-D-gluconate:NADP+ 2-oxidoreductase (decarboxylating), EC 1.1.1.-, 1.1.1.44
   CO(2) + D-ribulose 5-phosphate(2-) + NADPH <=> 6-phosphonatooxy-D-gluconate + NADP(+)  (intracellular)
   Genes: Ilyop_2788 or MetaCyc_GJ9I_2891_MONOMER or MetaCyc_GJ9I_123_MONOMER

2. D-glucose-6-phosphate:NADP+ 1-oxidoreductase, EC 1.1.1.49
   H(+) + 6-O-phosphono-D-glucono-1,5-lactone + NADPH <=> NADP(+) + beta-D-glucose 6-phosphate(2-)  (intracellular)
   Genes: Ilyop_2787 or MetaCyc_GJ9I_2890_MONOMER

3. Isocitrate:NADP+ oxidoreductase (decarboxylating), EC 1.1.1.42
   CO(2) + 2-oxoglutarate + NADPH <=> NADP(+) + isocitrate(3-)  (intracellular)
   Genes: Ilyop_0225 or Ilyop_2086 or Ilyop_2096

4. S-adenosylmethioninamine:spermidine 3-aminopropyltransferase, EC 2.5.1.16, 2.5.1.22
   H(+) + 5'-S-methyl-5'-thioadenosine + spermine(4+) <=> spermidine(3+) + S-adenosylmethioninaminium  (intracellular)
   Genes: Ilyop_1204

5. S-adenosylmethioninamine:putrescine 3-aminopropyltransferase, EC 2.5.1.16
   H(+) + spermidine(3+) + 5'-S-methyl-5'-thioadenosine <=> putrescine + S-adenosylmethioninaminium  (intracellular)
   Genes: Ilyop_1204 or MetaCyc_GJ9I_1230_MONOMER

6. S-adenosylmethioninamine:cadaverine 3-aminopropyltransferase, EC 2.5.1.16
   H(+) + 5'-S-methyl-5'-thioadenosine + aminopropylcadaverine <=> S-adenosylmethioninaminium + cadaverine  (intracellular)
   Genes: Ilyop_1204

7. L-cysteinylglycine dipeptidase, EC 3.4.11.1, 3.4.11.2, 3.4.11.23, 3.4.13.-, 3.4.13.18, 3.4.13.3
   H2O + L-cysteinylglycine <=> glycine + L-cysteine zwitterion  (intracellular)
   Genes: Ilyop_2178 or Ilyop_0855

8. L-glutamate:L-cysteine gamma-ligase (ADP-forming), EC 6.3.2.2
   H(+) + L-gamma-glutamyl-L-cysteinate(1-) + ADP + phosphate <=> ATP + L-cysteine zwitterion + L-glutamate  (intracellular)
   Genes: Ilyop_2383 or MetaCyc_GJ9I_2472_MONOMER

9. R04951, EC 3.4.11.1, 3.4.11.2, 3.4.11.23, 3.4.13.-
   H2O + R-S-Cysteinylglycine <=> S-alkyl-L-cysteine + glycine  (intracellular)
   Genes: Ilyop_2178 or Ilyop_0855

10. gamma-L-glutamyl-L-cysteine:glycine ligase (ADP-forming), EC 6.3.2.3
   H(+) + glutathione + ADP + phosphate <=> glycine + ATP + L-gamma-glutamyl-L-cysteinate(1-)  (intracellular)
   Genes: MetaCyc_GJ9I_2472_MONOMER